Cardiolipin Biosynthesis CL(i-13:0/i-15:0/i-18:0/19:0) (PW449439)

Organism: Homo sapiens
Category: Metabolic

Summary
Cardiolipin (CL) is an important component of the inner mitochondrial membrane where it constitutes about 20% of the total lipid composition. It is essential for the optimal function of numerous enzymes that are involved in mitochondrial energy metabolism (Wikipedia). Cardiolipin biosynthesis occurs mainly in the mitochondria, but there also exists an alternative synthesis route for CDP-diacylglycerol that takes place in the endoplasmic reticulum. This second route may supplement this pathway. All membrane-localized enzymes are coloured dark green in the image. First, dihydroxyacetone phosphate (or glycerone phosphate) from glycolysis is used by the cytosolic enzyme glycerol-3-phosphate dehydrogenase [NAD(+)] to synthesize sn-glycerol 3-phosphate. Second, the mitochondrial outer membrane enzyme glycerol-3-phosphate acyltransferase esterifies an acyl-group to the sn-1 position of sn-glycerol 3-phosphate to form 1-acyl-sn-glycerol 3-phosphate (lysophosphatidic acid or LPA). Third, the enzyme 1-acyl-sn-glycerol-3-phosphate acyltransferase converts LPA into phosphatidic acid (PA or 1,2-diacyl-sn-glycerol 3-phosphate) by esterifying an acyl-group to the sn-2 position of the glycerol backbone. PA is then transferred to the inner mitochondrial membrane to continue cardiolipin synthesis. Fourth, magnesium-dependent phosphatidate cytidylyltransferase catalyzes the conversion of PA into CDP-diacylglycerol. Fifth, CDP-diacylglycerol--glycerol-3-phosphate 3-phosphatidyltransferase synthesizes phosphatidylglycerophosphate (PGP). Sixth, phosphatidylglycerophosphatase and protein-tyrosine phosphatase dephosphorylates PGP to form phosphatidylglycerol (PG). Last, cardiolipin synthase catalyzes the synthesis of cardiolipin by transferring a phosphatidyl group from a second CDP-diacylglycerol to PG. It requires a divalent metal cation cofactor.

Reactions among these elements
1. Dihydroxyacetone phosphate + NADH => Glycerol 3-phosphate + NAD; catalyst: Glycerol-3-phosphate dehydrogenase [NAD(+)], cytoplasmic (GPD1)
2. Isotridecanoyl-CoA + Glycerol 3-phosphate => Coenzyme A + LysoPA(i-13:0/0:0); catalyst: Glycerol-3-phosphate acyltransferase (GPAM)
3. LysoPA(i-13:0/0:0) + Isopentadecanoyl-CoA => PA(i-13:0/i-15:0) + Coenzyme A; catalyst: 1-Acyl-sn-glycerol-3-phosphate acyltransferase epsilon (AGPAT5)
4. Cytidine triphosphate + PA(i-13:0/i-15:0) => Pyrophosphate + CDP-DG(i-13:0/i-15:0); catalyst: Phosphatidate cytidylyltransferase 2 (CDS2)
5. CDP-DG(i-13:0/i-15:0) + Glycerol 3-phosphate => PGP(i-13:0/i-15:0) + Cytidine monophosphate; catalyst: CDP-diacylglycerol--glycerol-3-phosphate 3-phosphatidyltransferase, mitochondrial (PGS1)

Proteins
Glycerol-3-phosphate dehydrogenase [NAD(+)], cytoplasmic (GPD1, P21695); 1-Acyl-sn-glycerol-3-phosphate acyltransferase epsilon (AGPAT5, Q9NUQ2); Phosphatidate cytidylyltransferase 2 (CDS2, O95674); CDP-diacylglycerol--glycerol-3-phosphate 3-phosphatidyltransferase, mitochondrial (PGS1, Q32NB8); Phosphatidylglycerophosphatase and protein-tyrosine phosphatase 1 (PTPMT1, Q8WUK0); Cardiolipin synthase (CRLS1, Q9UJA2); Glycerol-3-phosphate acyltransferase

Genes in the diagram
GPAM

Metabolites
CDP-DG(i-13:0/i-15:0); Coenzyme A; Cytidine monophosphate; Cytidine triphosphate; Dihydroxyacetone phosphate; Glycerol 3-phosphate; Hydrogen Ion; Isopentadecanoyl-CoA; Isotridecanoyl-CoA; LysoPA(i-13:0/0:0); NAD; NADH; PA(i-13:0/i-15:0); PG(16:0/16:0); PGP(i-13:0/i-15:0); Phosphate; Pyrophosphate; Water

References
PMID 16678169, PMID 21173190, PMID 22409430, PMID 16460752